Biosynthesis of secondary metabolites - Halomonas sp. MS1 (part 2 of 2)
KEGG pathway hams01110
Organism: Halomonas sp. MS1 (Prokaryotes > Bacteria > other Gammaproteobacteria > Halomonas)
The steps and any description are KEGG's general ones. This genome's genes are matched to them by orthology.
Only part of this genome's gene assignments is listed here.

Further reactions
* Prephenate <=> Phenylpyruvate. Prephenate <=> Phenylpyruvate + H2O + CO2 (R01373, EC 4.2.1.51). Catalysed by chorismate mutase / prephenate dehydratase: pheA.
* L-Arogenate <=> L-Phenylalanine. L-Arogenate <=> L-Phenylalanine + H2O + CO2 (R00691, EC 4.2.1.51). Catalysed by chorismate mutase / prephenate dehydratase: pheA.
* L-Glutamate + L-Cysteine => gamma-L-Glutamyl-L-cysteine. ATP + L-Glutamate + L-Cysteine <=> ADP + Orthophosphate + gamma-L-Glutamyl-L-cysteine (R00894, EC 6.3.2.2). Catalysed by glutamate---cysteine ligase: gshA (NF683_20920).
* trans,trans-Farnesyl diphosphate <=> di-trans,poly-cis-Undecaprenyl diphosphate. trans,trans-Farnesyl diphosphate + 8 Isopentenyl diphosphate <=> di-trans,poly-cis-Undecaprenyl diphosphate + 8 Diphosphate (R06447, EC 2.5.1.31). Catalysed by undecaprenyl diphosphate synthase: uppS (NF683_09925).
* trans,trans-Farnesyl diphosphate <=> all-trans-Octaprenyl diphosphate. trans,trans-Farnesyl diphosphate + 5 Isopentenyl diphosphate <=> all-trans-Octaprenyl diphosphate + 5 Diphosphate (R09248, EC 2.5.1.90). Catalysed by octaprenyl-diphosphate synthase: ispB (NF683_08520).
* Acyl-carrier protein + Malonyl-CoA <=> Malonyl-[acyl-carrier protein]. Malonyl-CoA + Acyl-carrier protein <=> CoA + Malonyl-[acyl-carrier protein] (R01626, EC 2.3.1.39). Catalysed by [acyl-carrier-protein] S-malonyltransferase: fabD (NF683_19265).
* Acetyl-CoA <=> Malonyl-CoA. ATP + Acetyl-CoA + HCO3- <=> ADP + Orthophosphate + Malonyl-CoA (R00742, EC 6.4.1.2). Catalysed by acetyl-CoA carboxylase, biotin carboxylase subunit: accC (NF683_03850); acetyl-CoA carboxylase carboxyl transferase subunit beta: accD (NF683_16060).
* Acetate <=> Acetyl-CoA. ATP + Acetate + CoA <=> AMP + Diphosphate + Acetyl-CoA (R00235, EC 6.2.1.1). Catalysed by acetyl-CoA synthetase: acs (NF683_02765), NF683_13995.
* Malonyl-CoA <=> Dodecanoyl-[acyl-carrier protein]. Malonyl-CoA + Acetyl-CoA <=> Dodecanoyl-[acyl-carrier protein] (R11671). Catalysed by [acyl-carrier-protein] S-malonyltransferase: fabD.
* Pyruvate <=> Phosphoenolpyruvate. ATP + Pyruvate + H2O <=> AMP + Phosphoenolpyruvate + Orthophosphate (R00199, EC 2.7.9.2). Catalysed by pyruvate, water dikinase: ppsA (NF683_16305).
* Pyruvate <=> Phosphoenolpyruvate. ATP + Pyruvate <=> ADP + Phosphoenolpyruvate (R00200, EC 2.7.1.40). Catalysed by pyruvate kinase: pyk (NF683_02530), pyk (NF683_14435).
* Pyruvate <=> Acetyl-CoA. Pyruvate + CoA + NAD+ <=> Acetyl-CoA + CO2 + NADH + H+ (R00209, EC 1.2.1.104). Catalysed by pyruvate dehydrogenase E1 component: aceE (NF683_02805), aceE (NF683_14360); dihydrolipoyl dehydrogenase: lpdA; pyruvate dehydrogenase E2 component (dihydrolipoyllysine-residue acetyltransferase): aceF (NF683_02800), aceF (NF683_14355).
* Sinapyl alcohol <=> Syringyl lignin (R03919, EC 1.11.1.21). Catalysed by catalase-peroxidase: katG (NF683_04810).
* Coniferyl alcohol <=> Guaiacyl lignin (R02596, EC 1.11.1.21). Catalysed by catalase-peroxidase: katG.
* 4-Coumaryl alcohol <=> p-Hydroxyphenyl lignin (R04007, EC 1.11.1.21). Catalysed by catalase-peroxidase: katG.
* Dimethylallyl diphosphate <=> tRNA containing 6-isopentenyladenosine. Dimethylallyl diphosphate + tRNA adenine <=> Diphosphate + tRNA containing 6-isopentenyladenosine (R01122, EC 2.5.1.75). Catalysed by tRNA dimethylallyltransferase: miaA (NF683_19840).
* Dimethylallyl diphosphate <=> 1-Hydroxy-2-methyl-2-butenyl 4-diphosphate. Dimethylallyl diphosphate + 2 Oxidized ferredoxin + H2O <=> 1-Hydroxy-2-methyl-2-butenyl 4-diphosphate + 2 Reduced ferredoxin + 2 H+ (R08210, EC 1.17.7.4). Catalysed by 4-hydroxy-3-methylbut-2-en-1-yl diphosphate reductase: ispH.
* 2-Oxoglutarate <=> Succinyl-CoA. 2-Oxoglutarate + CoA + NAD+ <=> Succinyl-CoA + CO2 + NADH + H+ (R08549, EC 1.2.1.105). Catalysed by dihydrolipoyl dehydrogenase: lpdA; 2-oxoglutarate dehydrogenase E2 component (dihydrolipoamide succinyltransferase): odhB (NF683_12750).
* L-Glutamate <=> 2-Oxoglutarate. 2 L-Glutamate + NADP+ <=> L-Glutamine + 2-Oxoglutarate + NADPH + H+ (R00114, EC 1.4.1.13). Catalysed by glutamate synthase (NADPH) large chain: gltB (NF683_10875).
* L-Glutamate <=> L-Glutamyl 5-phosphate. ATP + L-Glutamate <=> ADP + L-Glutamyl 5-phosphate (R00239, EC 2.7.2.11). Catalysed by glutamate 5-kinase: proB (NF683_08540).
* L-Glutamate <=> N-Acetyl-L-glutamate. Acetyl-CoA + L-Glutamate <=> CoA + N-Acetyl-L-glutamate (R00259, EC 2.3.1.1). Catalysed by glutamate N-acetyltransferase / amino-acid N-acetyltransferase: argJ (NF683_19380); amino-acid N-acetyltransferase: argA (NF683_11125).
* N-Acetyl-L-glutamate <=> N-Acetyl-L-glutamate 5-phosphate. ATP + N-Acetyl-L-glutamate <=> ADP + N-Acetyl-L-glutamate 5-phosphate (R02649, EC 2.7.2.8). Catalysed by acetylglutamate kinase: argB (NF683_09805).
* L-Glutamate + L-Aspartate 4-semialdehyde <=> 2-Oxoglutarate + L-2,4-Diaminobutanoate (R06977, EC 2.6.1.76). Catalysed by diaminobutyrate-2-oxoglutarate transaminase: ectB (NF683_17075).
* Uroporphyrinogen I <=> Coproporphyrinogen I. Uroporphyrinogen I <=> Coproporphyrinogen I + 4 CO2 (R04972, EC 4.1.1.37). Catalysed by uroporphyrinogen decarboxylase: hemE.
* Heme <=> Heme O. Heme + H2O + trans,trans-Farnesyl diphosphate <=> Heme O + Diphosphate (R07411, EC 2.5.1.141). Catalysed by heme o synthase: cyoE (NF683_12105).
* 3-Phospho-D-glycerate <=> 3-Phosphonooxypyruvate. 3-Phospho-D-glycerate + NAD+ <=> 3-Phosphonooxypyruvate + NADH + H+ (R01513, EC 1.1.1.95). Catalysed by D-3-phosphoglycerate dehydrogenase / 2-oxoglutarate reductase: serA (NF683_06045).
* L-Serine <=> Pyruvate. L-Serine <=> Pyruvate + Ammonia (R00220, EC 4.3.1.19). Catalysed by threonine dehydratase: ilvA (NF683_07260).
* L-Serine <=> O-Phospho-L-serine. O-Phospho-L-serine + H2O <=> L-Serine + Orthophosphate (R00582, EC 3.1.3.3). Catalysed by phosphoserine phosphatase: serB (NF683_19950).
* O-Phospho-L-serine <=> 3-Phosphonooxypyruvate. O-Phospho-L-serine + 2-Oxoglutarate <=> 3-Phosphonooxypyruvate + L-Glutamate (R04173, EC 2.6.1.52). Catalysed by phosphoserine aminotransferase: serC (NF683_17835).
* L-Cystathionine <=> L-Homocysteine. L-Cystathionine + H2O <=> L-Homocysteine + Ammonia + Pyruvate (R01286, EC 4.4.1.13). Catalysed by cysteine-S-conjugate beta-lyase: NF683_09140.
* L-Homocysteine <=> L-Methionine. 5-Methyltetrahydrofolate + L-Homocysteine <=> Tetrahydrofolate + L-Methionine (R00946, EC 2.1.1.13). Catalysed by 5-methyltetrahydrofolate--homocysteine methyltransferase: metH (NF683_17015).
* 2-(2'-Methylthio)ethylmalic acid <=> 3-(2'-Methylthio)ethylmalic acid (R08620, EC 4.2.1.170). Catalysed by 3-isopropylmalate/(R)-2-methylmalate dehydratase large subunit: leuC.
* 2-Oxo-5-methylthiopentanoic acid <=> Homomethionine. 2-Oxo-5-methylthiopentanoic acid + L-Amino acid <=> Homomethionine + 2-Oxo acid (R08622, EC 2.6.1.-). Catalysed by branched-chain amino acid aminotransferase: NF683_10640.
* L-Homocysteine <=> L-Methionine. 5-Methyltetrahydropteroyltri-L-glutamate + L-Homocysteine <=> Tetrahydropteroyltri-L-glutamate + L-Methionine (R04405, EC 2.1.1.14). Catalysed by 5-methyltetrahydropteroyltriglutamate--homocysteine methyltransferase: metE (NF683_03105).
* 2-Phospho-D-glycerate <=> Phosphoenolpyruvate. 2-Phospho-D-glycerate <=> Phosphoenolpyruvate + H2O (R00658, EC 4.2.1.11). Catalysed by enolase 1/2/3: eno (NF683_10895).
* 2-Phospho-D-glycerate <=> 3-Phospho-D-glycerate (R01518, EC 5.4.2.12). Catalysed by 2,3-bisphosphoglycerate-independent phosphoglycerate mutase: gpmI (NF683_07310).
* Ammonia <=> Carbamoyl phosphate. ATP + Ammonia + HCO3- <=> ADP + Carbamoyl phosphate + H2O (R00150, EC 2.7.2.2). Catalysed by carbamate kinase: arcC (NF683_20345).
* Ammonia <=> L-Glutamine. L-Glutamine + H2O <=> L-Glutamate + Ammonia (R00256, EC 6.3.5.5). Catalysed by carbamoyl-phosphate synthase large subunit: carB; carbamoyl-phosphate synthase small subunit: carA.
* L-Proline <=> (S)-1-Pyrroline-5-carboxylate. L-Proline + NAD+ <=> (S)-1-Pyrroline-5-carboxylate + NADH + H+ (R01248, EC 1.5.1.2). Catalysed by pyrroline-5-carboxylate reductase: proC (NF683_09025).
* L-Proline <=> (S)-1-Pyrroline-5-carboxylate. L-Proline + NADP+ <=> (S)-1-Pyrroline-5-carboxylate + NADPH + H+ (R01251, EC 1.5.1.2). Catalysed by pyrroline-5-carboxylate reductase: proC.
* L-Proline <=> (S)-1-Pyrroline-5-carboxylate. L-Proline + Quinone <=> (S)-1-Pyrroline-5-carboxylate + Hydroquinone (R01253, EC 1.5.5.2). Catalysed by RHH-type transcriptional regulator, proline utilization regulon repressor / proline dehydrogenase / delta 1-pyrroline-5-carboxylate dehydrogenase: putA (NF683_14225).
* ATP + Glycerol <=> ADP + sn-Glycerol 3-phosphate (R00847, EC 2.7.1.30). Catalysed by glycerol kinase: glpK (NF683_18545).
* CDP-diacylglycerol <=> Phosphatidylserine. CDP-diacylglycerol + L-Serine <=> CMP + Phosphatidylserine (R01800, EC 2.7.8.8). Catalysed by CDP-diacylglycerol---serine O-phosphatidyltransferase: pssA (NF683_03470).
* Phosphatidylserine <=> Phosphatidylethanolamine. Phosphatidylserine <=> Phosphatidylethanolamine + CO2 (R02055, EC 4.1.1.65). Catalysed by phosphatidylserine decarboxylase: asd (NF683_19885).
* 1,2-Diacyl-sn-glycerol <=> Phosphatidate. ATP + 1,2-Diacyl-sn-glycerol <=> ADP + Phosphatidate (R02240, EC 2.7.1.107). Catalysed by diacylglycerol kinase (ATP): NF683_03165.
* ADP <=> ATP. ATP + NDP <=> ADP + Nucleoside triphosphate (R00331, EC 2.7.4.6). Catalysed by nucleoside-diphosphate kinase: ndk (NF683_10430).
* N-Acetyl-L-glutamate 5-semialdehyde <=> N-Acetyl-L-glutamate 5-phosphate. N-Acetyl-L-glutamate 5-semialdehyde + Orthophosphate + NADP+ <=> N-Acetyl-L-glutamate 5-phosphate + NADPH + H+ (R03443, EC 1.2.1.38). Catalysed by N-acetyl-gamma-glutamyl-phosphate reductase: argC (NF683_07070).
* S-Adenosylmethioninamine + Putrescine <=> Spermidine. S-Adenosylmethioninamine + Putrescine <=> 5'-Methylthioadenosine + Spermidine (R01920, EC 2.5.1.16). Catalysed by spermidine synthase: speE (NF683_06100).
* sn-Glycerol 3-phosphate <=> 1-Acyl-sn-glycerol 3-phosphate. Acyl phosphate + sn-Glycerol 3-phosphate <=> 1-Acyl-sn-glycerol 3-phosphate + Orthophosphate (R12241, EC 2.3.1.275). Catalysed by acyl phosphate:glycerol-3-phosphate acyltransferase: plsY (NF683_01970).
* D-Ribulose 5-phosphate <=> D-Xylulose 5-phosphate (R01529, EC 5.1.3.1). Catalysed by ribulose-phosphate 3-epimerase: rpe (NF683_13630).
* 2-Polyprenyl-6-methoxyphenol <=> 2-Polyprenyl-6-methoxy-1,4-benzoquinone. 2-Polyprenyl-6-methoxyphenol + Oxygen <=> 2-Polyprenyl-6-methoxy-1,4-benzoquinone + H2O (R08773, EC 1.14.13.-). Catalysed by 2-octaprenyl-6-methoxyphenol hydroxylase: ubiH.
* 2-Polyprenyl-6-methoxy-1,4-benzoquinone <=> 2-Polyprenyl-3-methyl-6-methoxy-1,4-benzoquinone. 2-Polyprenyl-6-methoxy-1,4-benzoquinone + S-Adenosyl-L-methionine <=> 2-Polyprenyl-3-methyl-6-methoxy-1,4-benzoquinone + S-Adenosyl-L-homocysteine (R08774). Catalysed by demethylmenaquinone methyltransferase / 2-methoxy-6-polyprenyl-1,4-benzoquinol methylase: ubiE.
* D-Fructose 1,6-bisphosphate <=> Glycerone phosphate + D-Glyceraldehyde 3-phosphate (R01068, EC 4.1.2.13). Catalysed by fructose-bisphosphate aldolase, class II: fba (NF683_07400).
* D-Glyceraldehyde 3-phosphate <=> Glycerone phosphate (R01015, EC 5.3.1.1). Catalysed by triosephosphate isomerase (TIM): tpiA (NF683_08880).
* D-Glyceraldehyde 3-phosphate <=> 3-Phospho-D-glyceroyl phosphate. D-Glyceraldehyde 3-phosphate + Orthophosphate + NAD+ <=> 3-Phospho-D-glyceroyl phosphate + NADH + H+ (R01061, EC 1.2.1.12). Catalysed by glyceraldehyde 3-phosphate dehydrogenase (phosphorylating): gap (NF683_14440).
* D-Glyceraldehyde 3-phosphate + D-Fructose 6-phosphate <=> D-Erythrose 4-phosphate + D-Xylulose 5-phosphate. D-Fructose 6-phosphate + D-Glyceraldehyde 3-phosphate <=> D-Erythrose 4-phosphate + D-Xylulose 5-phosphate (R01067, EC 2.2.1.1). Catalysed by transketolase: tkt (NF683_07425).
* D-Glyceraldehyde 3-phosphate + Sedoheptulose 7-phosphate <=> D-Xylulose 5-phosphate + D-Ribose 5-phosphate. Sedoheptulose 7-phosphate + D-Glyceraldehyde 3-phosphate <=> D-Ribose 5-phosphate + D-Xylulose 5-phosphate (R01641, EC 2.2.1.1). Catalysed by transketolase: tkt.
* D-Ribose 5-phosphate <=> D-Ribulose 5-phosphate (R01056, EC 5.3.1.6). Catalysed by ribose 5-phosphate isomerase A: rpiA (NF683_07255).
* D-Glyceraldehyde 3-phosphate + Sedoheptulose 7-phosphate <=> D-Erythrose 4-phosphate + D-Fructose 6-phosphate. Sedoheptulose 7-phosphate + D-Glyceraldehyde 3-phosphate <=> D-Erythrose 4-phosphate + D-Fructose 6-phosphate (R08575, EC 2.2.1.2). Catalysed by transaldolase: tal (NF683_13910).
* 2-Oxoadipate <=> Glutaryl-CoA. 2-Oxoadipate + CoA + NAD+ <=> Glutaryl-CoA + CO2 + NADH + H+ (R01933, EC 1.2.1.-). Catalysed by dihydrolipoyl dehydrogenase: lpdA; 2-oxoglutarate dehydrogenase E2 component (dihydrolipoamide succinyltransferase): odhB.
* Indole <=> L-Tryptophan. L-Serine + Indole <=> L-Tryptophan + H2O (R00674, EC 4.2.1.20). Catalysed by tryptophan synthase alpha chain: trpA.
* S-Adenosyl-L-methionine <=> S-Adenosylmethioninamine. S-Adenosyl-L-methionine + H+ <=> S-Adenosylmethioninamine + CO2 (R00178, EC 4.1.1.50). Catalysed by S-adenosylmethionine decarboxylase: speD (NF683_02035).
* L-Arginine <=> Agmatine. L-Arginine <=> Agmatine + CO2 (R00566, EC 4.1.1.19). Catalysed by arginine decarboxylase: speA (NF683_03325).
* Agmatine <=> Putrescine. Agmatine + H2O <=> Putrescine + Urea (R01157, EC 3.5.3.11). Catalysed by agmatinase: speB (NF683_04910).
* Agmatine <=> N-Carbamoylputrescine. Agmatine + H2O <=> N-Carbamoylputrescine + Ammonia (R01416, EC 3.5.3.12). Catalysed by agmatine deiminase: aguA (NF683_04485).
* (S)-Malate <=> Fumarate. (S)-Malate <=> Fumarate + H2O (R01082, EC 4.2.1.2). Catalysed by fumarate hydratase, class I: NF683_17230.
* D-Glucose 1-phosphate <=> alpha-D-Glucose 6-phosphate (R00959, EC 5.4.2.2). Catalysed by phosphoglucomutase: pgm (NF683_20625).
* alpha-D-Glucose 6-phosphate <=> beta-D-Glucose 6-phosphate (R02739, EC 5.1.3.15, 5.3.1.9). Catalysed by glucose-6-phosphate 1-epimerase: NF683_12890; glucose-6-phosphate isomerase: pgi (NF683_14405), pgi (NF683_19970).
* beta-D-Glucose 6-phosphate <=> D-Glucono-1,5-lactone 6-phosphate. beta-D-Glucose 6-phosphate + NADP+ <=> D-Glucono-1,5-lactone 6-phosphate + NADPH + H+ (R02736, EC 1.1.1.363, 1.1.1.49). Catalysed by glucose-6-phosphate 1-dehydrogenase: zwf (NF683_14560).
* D-Glucono-1,5-lactone 6-phosphate <=> 6-Phospho-D-gluconate. D-Glucono-1,5-lactone 6-phosphate + H2O <=> 6-Phospho-D-gluconate (R02035, EC 3.1.1.31). Catalysed by 6-phosphogluconolactonase: pgl (NF683_14565).
* beta-D-Glucose 6-phosphate <=> D-Glucono-1,5-lactone 6-phosphate. beta-D-Glucose 6-phosphate + NAD+ <=> D-Glucono-1,5-lactone 6-phosphate + NADH + H+ (R10907, EC 1.1.1.363). Catalysed by glucose-6-phosphate 1-dehydrogenase: zwf.
* alpha-D-Glucose 6-phosphate <=> beta-D-Fructose 6-phosphate (R02740, EC 5.3.1.9). Catalysed by glucose-6-phosphate isomerase: pgi.
* alpha-D-Glucose 6-phosphate <=> D-Fructose 6-phosphate (R13199, EC 5.3.1.9). Catalysed by glucose-6-phosphate isomerase: pgi.
* D-Glucose 1-phosphate <=> D-Glucose 6-phosphate (R08639, EC 5.4.2.2). Catalysed by phosphoglucomutase: pgm.
* D-Glucose 6-phosphate <=> D-Glucose. ATP + D-Glucose <=> ADP + D-Glucose 6-phosphate (R00299, EC 2.7.1.2). Catalysed by glucokinase: glk (NF683_14600).
* D-Glucose 6-phosphate <=> D-Fructose 6-phosphate (R00771, EC 5.3.1.9). Catalysed by glucose-6-phosphate isomerase: pgi.
* myo-Inositol <=> 2,4,6/3,5-Pentahydroxycyclohexanone. myo-Inositol + NAD+ <=> 2,4,6/3,5-Pentahydroxycyclohexanone + NADH + H+ (R01183, EC 1.1.1.18). Catalysed by myo-inositol 2-dehydrogenase / D-chiro-inositol 1-dehydrogenase: iolG (NF683_04710).
* L-Homoserine <=> O-Succinyl-L-homoserine. Succinyl-CoA + L-Homoserine <=> CoA + O-Succinyl-L-homoserine (R01777, EC 2.3.1.46). Catalysed by homoserine O-acetyltransferase/O-succinyltransferase: NF683_10745.
* Succinate <=> Succinyl-CoA. ATP + Succinate + CoA <=> ADP + Orthophosphate + Succinyl-CoA (R00405, EC 6.2.1.5). Catalysed by succinyl-CoA synthetase alpha subunit: sucD (NF683_12765); succinyl-CoA synthetase beta subunit: sucC (NF683_12760).
* Succinate <=> Fumarate. Quinone + Succinate <=> Hydroquinone + Fumarate (R02164, EC 1.3.5.1). Catalysed by succinate dehydrogenase flavoprotein subunit: sdhA (NF683_12735); succinate dehydrogenase cytochrome b subunit: sdhC (NF683_12725); succinate dehydrogenase membrane anchor subunit: sdhD (NF683_12730).
* L-Threonine <=> 2-Oxobutanoate. L-Threonine <=> 2-Oxobutanoate + Ammonia (R00996, EC 4.3.1.19). Catalysed by threonine dehydratase: ilvA.
* Fe-coproporphyrin III <=> Coproporphyrin III. Fe-coproporphyrin III + 2 H+ <=> Coproporphyrin III + Fe2+ (R11329, EC 4.99.1.9). Catalysed by protoporphyrin/coproporphyrin ferrochelatase: hemH.
* Aminofructose 6-phosphate <=> Iminoerythrose 4-phosphate. Aminofructose 6-phosphate + D-Ribose 5-phosphate <=> Iminoerythrose 4-phosphate + Sedoheptulose 7-phosphate (R06590, EC 2.2.1.1). Catalysed by transketolase: tkt.
* AMP <=> ADP. ATP + AMP <=> 2 ADP (R00127, EC 2.7.4.3). Catalysed by adenylate kinase: adk (NF683_02795).
* IMP <=> 1-(5'-Phosphoribosyl)-5-formamido-4-imidazolecarboxamide. IMP + H2O <=> 1-(5'-Phosphoribosyl)-5-formamido-4-imidazolecarboxamide (R01127, EC 3.5.4.10). Catalysed by phosphoribosylaminoimidazolecarboxamide formyltransferase / IMP cyclohydrolase: purH (NF683_18010).
* IMP <=> Xanthosine 5'-phosphate. IMP + NAD+ + H2O <=> Xanthosine 5'-phosphate + NADH + H+ (R01130, EC 1.1.1.205). Catalysed by IMP dehydrogenase: guaB (NF683_11135).
* Xanthosine 5'-phosphate <=> Xanthine. Xanthosine 5'-phosphate + Diphosphate <=> Xanthine + 5-Phospho-alpha-D-ribose 1-diphosphate (R02142, EC 2.4.2.22). Catalysed by xanthine phosphoribosyltransferase: gpt (NF683_16225).
* Xanthosine 5'-phosphate <=> Xanthosine. Xanthosine 5'-phosphate + H2O <=> Xanthosine + Orthophosphate (R02719, EC 3.1.3.5). Catalysed by 5'/3'-nucleotidase: surE (NF683_02070).
* Xanthosine <=> Xanthine. Xanthosine + Orthophosphate <=> Xanthine + alpha-D-Ribose 1-phosphate (R02297, EC 2.4.2.1). Catalysed by purine-nucleoside phosphorylase: deoD (NF683_12050).
* Sulfate <=> Adenylyl sulfate. ATP + Sulfate <=> Diphosphate + Adenylyl sulfate (R00529, EC 2.7.7.4). Catalysed by bifunctional enzyme CysN/CysC: cysN (NF683_20675); sulfate adenylyltransferase subunit 1: cysN (NF683_20020); sulfate adenylyltransferase subunit 2: cysD (NF683_20025), cysD (NF683_20680).
* Ethanol <=> Acetaldehyde. Ethanol + NAD+ <=> Acetaldehyde + NADH + H+ (R00754, EC 1.1.1.1). Catalysed by alcohol dehydrogenase, propanol-preferring: adhP (NF683_02435).
* 5-Phosphoribosylamine <=> 5-Phospho-alpha-D-ribose 1-diphosphate. 5-Phosphoribosylamine + Diphosphate + L-Glutamate <=> L-Glutamine + 5-Phospho-alpha-D-ribose 1-diphosphate + H2O (R01072, EC 2.4.2.14). Catalysed by amidophosphoribosyltransferase: purF (NF683_16080).
* L-Leucine <=> 4-Methyl-2-oxopentanoate. L-Leucine + 2-Oxoglutarate <=> 4-Methyl-2-oxopentanoate + L-Glutamate (R01090, EC 2.6.1.42). Catalysed by branched-chain amino acid aminotransferase: NF683_10640.
* beta-D-Glucose <=> beta-D-Glucose 6-phosphate. ATP + beta-D-Glucose <=> ADP + beta-D-Glucose 6-phosphate (R01600, EC 2.7.1.2). Catalysed by glucokinase: glk.
* Apo-[acyl-carrier protein] <=> Acyl-carrier protein. CoA + Apo-[acyl-carrier protein] <=> Adenosine 3',5'-bisphosphate + Acyl-carrier protein (R01625, EC 2.7.8.7). Catalysed by holo-[acyl-carrier protein] synthase: acpS (NF683_19050).
* alpha-D-Glucose <=> alpha-D-Glucose 6-phosphate. ATP + alpha-D-Glucose <=> ADP + alpha-D-Glucose 6-phosphate (R01786, EC 2.7.1.2). Catalysed by glucokinase: glk.
* (S)-3-Hydroxybutanoyl-CoA <=> Acetoacetyl-CoA. (S)-3-Hydroxybutanoyl-CoA + NAD+ <=> Acetoacetyl-CoA + NADH + H+ (R01975, EC 1.1.1.35). Catalysed by 3-hydroxyacyl-CoA dehydrogenase / enoyl-CoA hydratase / 3-hydroxybutyryl-CoA epimerase / enoyl-CoA isomerase: fadB (NF683_14125).
* (S)-3-Hydroxybutanoyl-CoA <=> Crotonoyl-CoA. (S)-3-Hydroxybutanoyl-CoA <=> Crotonoyl-CoA + H2O (R03026, EC 4.2.1.17). Catalysed by 3-hydroxyacyl-CoA dehydrogenase / enoyl-CoA hydratase / 3-hydroxybutyryl-CoA epimerase / enoyl-CoA isomerase: fadB.
* 5-Phosphoribosylamine <=> 5'-Phosphoribosylglycinamide. ATP + 5-Phosphoribosylamine + Glycine <=> ADP + Orthophosphate + 5'-Phosphoribosylglycinamide (R04144, EC 6.3.4.13). Catalysed by phosphoribosylamine---glycine ligase: purD (NF683_00080).
* 5'-Phosphoribosylglycinamide <=> 5'-Phosphoribosyl-N-formylglycinamide. 10-Formyltetrahydrofolate + 5'-Phosphoribosylglycinamide <=> Tetrahydrofolate + 5'-Phosphoribosyl-N-formylglycinamide (R04325, EC 2.1.2.2). Catalysed by phosphoribosylglycinamide formyltransferase 1: purN (NF683_16145).
* 5'-Phosphoribosyl-N-formylglycinamide <=> 2-(Formamido)-N1-(5'-phosphoribosyl)acetamidine. ATP + 5'-Phosphoribosyl-N-formylglycinamide + L-Glutamine + H2O <=> ADP + Orthophosphate + 2-(Formamido)-N1-(5'-phosphoribosyl)acetamidine + L-Glutamate (R04463, EC 6.3.5.3). Catalysed by phosphoribosylformylglycinamidine synthase: purL (NF683_02995).
* 2-(Formamido)-N1-(5'-phosphoribosyl)acetamidine <=> Aminoimidazole ribotide. ATP + 2-(Formamido)-N1-(5'-phosphoribosyl)acetamidine <=> ADP + Orthophosphate + Aminoimidazole ribotide (R04208, EC 6.3.3.1). Catalysed by phosphoribosylformylglycinamidine cyclo-ligase: purM (NF683_16150).
* 5-Carboxyamino-1-(5-phospho-D-ribosyl)imidazole <=> 1-(5-Phospho-D-ribosyl)-5-amino-4-imidazolecarboxylate (R07405, EC 5.4.99.18). Catalysed by 5-(carboxyamino)imidazole ribonucleotide mutase: purE (NF683_00380).
* 1-(5'-Phosphoribosyl)-5-amino-4-(N-succinocarboxamide)-imidazole <=> 1-(5'-Phosphoribosyl)-5-amino-4-imidazolecarboxamide. 1-(5'-Phosphoribosyl)-5-amino-4-(N-succinocarboxamide)-imidazole <=> Fumarate + 1-(5'-Phosphoribosyl)-5-amino-4-imidazolecarboxamide (R04559, EC 4.3.2.2). Catalysed by adenylosuccinate lyase: purB (NF683_12975).
* 1-(5'-Phosphoribosyl)-5-amino-4-imidazolecarboxamide <=> 1-(5'-Phosphoribosyl)-5-formamido-4-imidazolecarboxamide. 10-Formyltetrahydrofolate + 1-(5'-Phosphoribosyl)-5-amino-4-imidazolecarboxamide <=> Tetrahydrofolate + 1-(5'-Phosphoribosyl)-5-formamido-4-imidazolecarboxamide (R04560, EC 2.1.2.3). Catalysed by phosphoribosylaminoimidazolecarboxamide formyltransferase / IMP cyclohydrolase: purH.
* (2S,3S)-3-Hydroxy-2-methylbutanoyl-CoA <=> 2-Methylacetoacetyl-CoA. (2S,3S)-3-Hydroxy-2-methylbutanoyl-CoA + NAD+ <=> 2-Methylacetoacetyl-CoA + NADH + H+ (R04203, EC 1.1.1.35). Catalysed by 3-hydroxyacyl-CoA dehydrogenase / enoyl-CoA hydratase / 3-hydroxybutyryl-CoA epimerase / enoyl-CoA isomerase: fadB.
* (2S,3S)-3-Hydroxy-2-methylbutanoyl-CoA <=> 2-Methylbut-2-enoyl-CoA. (2S,3S)-3-Hydroxy-2-methylbutanoyl-CoA <=> 2-Methylbut-2-enoyl-CoA + H2O (R04204, EC 4.2.1.17). Catalysed by 3-hydroxyacyl-CoA dehydrogenase / enoyl-CoA hydratase / 3-hydroxybutyryl-CoA epimerase / enoyl-CoA isomerase: fadB.
* 2-Octaprenyl-6-methoxy-1,4-benzoquinone <=> 2-Octaprenyl-3-methyl-6-methoxy-1,4-benzoquinone. 2-Octaprenyl-6-methoxy-1,4-benzoquinone + S-Adenosyl-L-methionine <=> 2-Octaprenyl-3-methyl-6-methoxy-1,4-benzoquinone + S-Adenosyl-L-homocysteine (R04990). Catalysed by demethylmenaquinone methyltransferase / 2-methoxy-6-polyprenyl-1,4-benzoquinol methylase: ubiE.
* 2-Octaprenyl-3-methyl-5-hydroxy-6-methoxy-1,4-benzoquinone <=> Ubiquinone-8. 2-Octaprenyl-3-methyl-5-hydroxy-6-methoxy-1,4-benzoquinone + S-Adenosyl-L-methionine <=> Ubiquinone-8 + S-Adenosyl-L-homocysteine (R05614, EC 2.1.1.64). Catalysed by 2-polyprenyl-6-hydroxyphenyl methylase / 3-demethylubiquinone-9 3-methyltransferase: ubiG.
* D-Fructose <=> D-Fructose 6-phosphate. ATP + D-Fructose <=> ADP + D-Fructose 6-phosphate (R00760, EC 2.7.1.4). Catalysed by fructokinase: NF683_14590.
* Enzyme N6-(dihydrolipoyl)lysine + NAD+ <=> Enzyme N6-(lipoyl)lysine + NADH + H+ (R07618, EC 1.8.1.4). Catalysed by dihydrolipoyl dehydrogenase: lpdA.

Other genes on the map
* plsX (NF683_19270): phosphate acyltransferase [K03621; EC 2.3.1.274]
* NF683_19370: carbon-nitrogen hydrolase [K12251; EC 3.5.1.53]

Modules complete in this genome
* Valine/isoleucine biosynthesis, pyruvate => valine / 2-oxobutanoate => isoleucine (M00019)
* Shikimate pathway, phosphoenolpyruvate + erythrose-4P => chorismate (M00022)
* Tryptophan biosynthesis, chorismate => tryptophan (M00023)
* Riboflavin biosynthesis, plants and bacteria, GTP => riboflavin/FMN/FAD (M00125)
* Histidine biosynthesis, PRPP => histidine (M00026)
* Glyoxylate cycle (M00012)
* Ubiquinone biosynthesis, prokaryotes, chorismate (+ polyprenyl-PP) => ubiquinol (M00117)
* Pantothenate biosynthesis, valine/L-aspartate => pantothenate (M00119)
* Heme biosynthesis, plants and bacteria, glutamate => heme (M00121)
* Leucine biosynthesis, 2-oxoisovalerate => 2-oxoisocaproate (M00432)
* dTDP-L-Rha biosynthesis, Glc-1P => dTDP-L-Rha (M00793)
